Thiamine metabolism in an organism or community that the file does not name
Subsystem of SRR9274939.asm1 (Gibbons-Lab/2021_microbiome_course_data), a genome-scale metabolic model of an organism or community that the file does not name. It holds 4 reactions and 2 genes.
The model file names no subsystems; reactions are grouped by the subsystem or pathway that their identifiers have in BiGG, VMH, KEGG or MetaCyc, so a group may be only a fragment of its pathway.

reaction | equation | compartment | EC | gene rule | PMID
4 amino 5 hydroxymethyl 2 methylpyrimidine synthetase | 5-amino-1-(5-phospho-D-ribosyl)imidazole + 2 H+ => 4-Amino-5-hydroxymethyl-2-methylpyrimidine + Glycolaldehyde + Phosphate | cytosol | - | k141_26_215 | -
Thiamin phosphatase | H2O + Thiamin monophosphate => Phosphate + Thiamin | cytosol | 3.1.3.2 | - | -
Thiaminase | H2O + Thiamin => 4-Amino-5-hydroxymethyl-2-methylpyrimidine + 4-Methyl-5-(2-hydroxyethyl)-thiazole + H+ | cytosol | 3.5.99.2 | - | -
Thiazole synthesis from xylulose | L-Cysteine + 1-deoxy-D-xylulose + Oxidized ferredoxin + L-Tyrosine => 4-Hydroxy-benzyl alcohol + 4-Methyl-5-(2-hydroxyethyl)-thiazole + CO2 + Reduced ferredoxin + H2O + 2 H+ + Ammonium + Pyruvate | cytosol | - | k141_45_102 | -